AGORA2 Salmonella enterica subsp enterica serovar Agona str 13 E 05: Galactose metabolism
Organism: Salmonella enterica subsp enterica serovar Agona str 13 E 05
10 reactions and 21 genes.

1. 2-dehydro-3-deoxy-6-phosphogalactonate aldolase (DDPGALA), EC 4.1.2.21
   2-Dehydro-3-deoxy-D-galactonate 6-phosphate <-> Glyceraldehyde 3-phosphate + Pyruvate  (cytosol)
   Genes: SA13_RS15610
   MetaNetX MNXR55208

2. galactose-6-phosphate isomerase (GAL6PI), EC 5.3.1.26
   6-Phospho-D-galactose <-> D-Tagatose 6-phosphate  (cytosol)
   Genes: SA13_RS12350 or WP_000151705.1
   MetaNetX MNXR55526

3. Galactitol-1-phosphate dehydrogenase (GLTPD), EC 1.1.1.251
   Galactitol 1-phosphate + NAD+ <-> H+ + NADH + D-Tagatose 6-phosphate  (cytosol)
   Genes: (SA13_RS19465 or SA13_RS15370 or WP_000844173.1 or WP_000869376.1 or SA13_RS19475 or WP_000866539.1) or (SA13_RS19465 or SA13_RS15370 or WP_000844173.1 or WP_000869376.1 or SA13_RS19475 or WP_000866539.1)
   MetaNetX MNXR2713

4. Galactokinase (GALK), EC 2.7.1.6
   ATP + D-Galactose -> ADP + D-galactopyranose 1-phosphate + H+  (cytosol)
   Genes: SA13_RS27215 or WP_001049357.1
   MetaNetX MNXR32659

5. Galactose-1-Phosphate Uridylyltransferase (GALT), EC 2.7.7.10, 2.7.7.64
   D-galactopyranose 1-phosphate + H+ + UTP <-> Diphosphate + UDP-D-galactose(2-)  (cytosol)
   Genes: WP_000187473.1 or SA13_RS27210
   Rhea 14212; KEGG R00502; MetaNetX MNXR100014

6. UDPglucose 4-Epimerase (UDPG4E), EC 5.1.3.2
   UDPglucose <-> UDP-D-galactose(2-)  (cytosol)
   Genes: WP_001265467.1 or SA13_RS27205 or SA13_RS24120
   KEGG R00291; MetaNetX MNXR105057

7. UDPglucose-Hexose-1-Phosphate Uridylyltransferase (UGLT), EC 2.7.7.12
   D-galactopyranose 1-phosphate + UDPglucose <-> D-Glucose 1-phosphate + UDP-D-galactose(2-)  (cytosol)
   KEGG R00955; MetaNetX MNXR105090

8. UTP-Glucose-1-Phosphate Uridylyltransferase (GALU), EC 2.7.7.9
   D-Glucose 1-phosphate + H+ + UTP <-> Diphosphate + UDPglucose  (cytosol)
   Genes: SA13_RS20150 or SA13_RS24075 or WP_000981469.1 or WP_000729450.1
   MetaNetX MNXR69105

9. galactitol-1-phosphate:NAD+ oxidoreductase (GTLPOR)
   Galactitol 1-phosphate + NAD+ <-> L-Tagatose 6-phosphate + NADH  (cytosol)
   Genes: SA13_RS19465 or SA13_RS15370 or WP_000844173.1 or WP_000869376.1 or SA13_RS19475 or WP_000866539.1

10. 1,4-Lactone hydroxyacylhydrolase (LHAH)
   1,4-Lactone + H2O <-> 4-Hydroxyacid + H+  (cytosol)
   Genes: WP_000560527.1